AGORA2 Escherichia coli FRIK920: Vitamin B6 metabolism
Organism: Escherichia coli FRIK920
15 reactions and 22 genes.

- D-Erythrose 4-phosphate + H2O + NAD+ ⇌ 4-Phospho-D-erythronate + 2 H+ + NADH in the cytosol. Erythrose 4-phosphate dehydrogenase (EC 1.2.1.72), encoded by (ECFRIK920_RS13645 or ECFRIK920_RS11650) or (ECFRIK920_RS21715 or WP_000218480.1).
- 4-Phospho-D-erythronate + NAD+ ⇌ H+ + NADH + 2-Oxo-3-hydroxy-4-phosphobutanoate in the cytosol. Erythronate 4-phosphate (4per) dehydrogenase (EC 1.1.1.290), encoded by 1005483.3.3532_3.peg.
- L-glutamate + 2-Oxo-3-hydroxy-4-phosphobutanoate ⇌ 2-Oxoglutarate + O-Phospho-4-hydroxy-L-threonine in the cytosol. O-Phospho-4-hydroxy-L-threonine:2-oxoglutarate aminotransferase (EC 2.6.1.52), encoded by 1005483.3.1339.peg.
- H2O + O-Phospho-4-hydroxy-L-threonine → 4-Hydroxy-L-threonine + phosphate in the cytosol. 4-Hydroxy-L-threonine synthase (EC 4.2.3.1), encoded by WP_000781063.1 or ECFRIK920_RS01475.
- NAD+ + O-Phospho-4-hydroxy-L-threonine ⇌ 2-Amino-3-oxo-4-phosphonooxybutyrate + H+ + NADH in the cytosol. NAD-dependent threonine 4-phosphate dehydrogenase (EC 1.1.1.262), encoded by 1005483.3.325_6.peg.
- 2-Amino-3-oxo-4-phosphonooxybutyrate + H+ → 3-Amino-2-oxopropyl phosphate + CO2 in the cytosol. 4-hydroxythreonine-4-phosphate dehydrogenase (EC 1.1.1.262), encoded by ECFRIK920_RS01750 or WP_000241259.1.
- 3-Amino-2-oxopropyl phosphate + 1-deoxy-D-xylulose 5-phosphate → 2 H2O + H+ + Pyridoxine 5-phosphate + phosphate in the cytosol. pyridoxine 5-phosphate synthase (EC 2.6.99.2), encoded by 1005483.3.3936.peg.
- O2 + Pyridoxine 5-phosphate → Hydrogen peroxide + Pyridoxal 5-phosphate in the cytosol. Pyridoxine 5-Phosphate Oxidase (EC 1.4.3.5), encoded by 1005483.3.2528.peg.
- H2O + Pyridoxal 5-phosphate → phosphate + Pyridoxal in the cytosol. Pyridoxal 5-Phosphate Phosphatase (EC 3.1.3.74), encoded by 1005483.3.1134_16.peg.
- ATP + Pyridoxal → ADP + H+ + Pyridoxal 5-phosphate in the cytosol. Pyridoxal Kinase (EC 2.7.1.35), encoded by 1005483.3.2526_11.peg or 1005483.3.3625_11.peg.
- NAD+ + Pyridoxine 5-phosphate → H+ + NADH + Pyridoxal 5-phosphate in the cytosol. pyridoxine 5-phosphate oxidase (anaerboic (EC 1.4.3.5), no gene assigned.
- NAD+ + O-Phospho-4-hydroxy-L-threonine ⇌ 3-Amino-2-oxopropyl phosphate + CO2 + NADH in the cytosol. 4-(phosphonooxy)threonine:NAD oxidoreductase, encoded by ECFRIK920_RS01750 or WP_000241259.1.
- ATP + Pyridoxamine → ADP + H+ + Pyridoxamine 5-phosphate in the cytosol. Pyridoxamine Kinase (EC 2.7.1.35), encoded by (ECFRIK920_RS12625 or ECFRIK920_RS18195 or WP_001302086.1) or (WP_000241671.1 or ECFRIK920_RS01470).
- H2O + O2 + Pyridoxamine 5-phosphate → Hydrogen peroxide + Ammonium + Pyridoxal 5-phosphate in the cytosol. Pyridoxamine 5-Phosphate Oxidase (EC 1.4.3.5), encoded by ECFRIK920_RS12635.
- ATP + Pyridoxine → ADP + H+ + Pyridoxine 5-phosphate in the cytosol. Pyridoxine Kinase (EC 2.7.1.35), encoded by (ECFRIK920_RS12625 or WP_001302086.1 or ECFRIK920_RS18195) or (ECFRIK920_RS01470 or WP_000241671.1).